Pentose phosphate pathway in Acinetobacter baumannii strain 470.3357
Subsystem of iCN718 strain model 470.3357, a genome-scale metabolic model of Acinetobacter baumannii strain 470.3357. It holds 11 reactions and 11 genes.

- 2-Deoxy-D-ribose 1-phosphate <=> 2-Deoxy-D-ribose 5-phosphate in the cytosol. Phosphopentomutase 2 (deoxyribose) (EC 5.4.2.7), no gene assigned.
- 2-Deoxy-D-ribose 5-phosphate => Acetaldehyde + Glyceraldehyde 3-phosphate in the cytosol. Deoxyribose-phosphate aldolase (EC 4.1.2.4), no gene assigned.
- Alpha-D-Ribose 5-phosphate + D-Xylulose 5-phosphate <=> Glyceraldehyde 3-phosphate + Sedoheptulose 7-phosphate in the cytosol. Transketolase (EC 2.2.1.1), encoded by ABAYE2116 or (ABAYE2823 and ABAYE2824).
- D-Erythrose 4-phosphate + D-Xylulose 5-phosphate <=> D-Fructose 6-phosphate + Glyceraldehyde 3-phosphate in the cytosol. Transketolase (EC 2.2.1.1), encoded by ABAYE2116 or (ABAYE2823 and ABAYE2824).
- Glyceraldehyde 3-phosphate + Sedoheptulose 7-phosphate <=> D-Erythrose 4-phosphate + D-Fructose 6-phosphate in the cytosol. Transaldolase (EC 2.2.1.2), encoded by ABAYE1510.
- ATP C10H12N5O13P3 + D-Gluconate => 6-Phospho-D-gluconate + ADP C10H12N5O10P2 + H+ in the cytosol. Gluconokinase (EC 2.7.1.12), encoded by ABAYE3278.
- 6-Phospho-D-gluconate => 2-Dehydro-3-deoxy-D-gluconate 6-phosphate + H2O in the cytosol. 6-phosphogluconate dehydratase (EC 4.2.1.12), encoded by ABAYE3281.
- 2-Dehydro-3-deoxy-D-gluconate 6-phosphate => Glyceraldehyde 3-phosphate + Pyruvate in the cytosol. 2-dehydro-3-deoxy-phosphogluconate aldolase (EC 4.1.2.14, 4.1.2.55), encoded by ABAYE3280.
- Alpha-D-Ribose 1-phosphate <=> Alpha-D-Ribose 5-phosphate in the cytosol. Phosphopentomutase (EC 5.4.2, 5.4.2.2, 5.4.2.7), encoded by ABAYE2928 or ABAYE3800.
- Alpha-D-Ribose 5-phosphate <=> D-Ribulose 5-phosphate in the cytosol. Ribose-5-phosphate isomerase (EC 5.3.1.6), encoded by ABAYE1650.
- D-Ribulose 5-phosphate <=> D-Xylulose 5-phosphate in the cytosol. Ribulose 5-phosphate 3-epimerase (EC 5.1.3.1), encoded by ABAYE3114.